# Bacterial secretion system - Halomonas sp. SH5A2
KEGG pathway hash03070
Organism: Halomonas sp. SH5A2 (Prokaryotes > Bacteria > other Gammaproteobacteria > Halomonas)
The steps and any description are KEGG's general ones. This genome's genes are matched to them by orthology.
Class: Environmental Information Processing > Membrane transport

Gram-negative bacteria secrete a wide range of proteins whose functions include biogenesis of organelles, such as pilli and flagella, nutrient acquisition, virulence, and efflux of drugs and other toxins. Six distinct secretion systems have been shown to mediate protein export through the inner and outer membranes of Gram-negative bacteria. These pathways are highly conserved throughout the Gram-negative bacterial species. In Gram-positive bacteria, secreted proteins are commonly translocated across the single membrane by the Sec pathway or the two-arginine (Tat) pathway.

## Genes
* HXW73_12090: TolC family outer membrane protein [K12340]
* secD (HXW73_03105): protein translocase subunit SecD [K03072]
* secF (HXW73_03100): protein translocase subunit SecF [K03074]
* secE (HXW73_00750): preprotein translocase subunit SecE [K03073]
* secG (HXW73_01475): preprotein translocase subunit SecG [K03075]
* secY (HXW73_00915): preprotein translocase subunit SecY [K03076]
* yajC (HXW73_03110): preprotein translocase subunit YajC [K03210]
* yidC (HXW73_17755): membrane protein insertase YidC [K03217]
* secA (HXW73_06805): preprotein translocase subunit SecA [K03070; EC 7.4.2.8]
* ftsY (HXW73_02340): signal recognition particle-docking protein FtsY [K03110]
* secB (HXW73_00225): protein-export chaperone SecB [K03071]
* ffh (HXW73_02205): signal recognition particle protein [K03106; EC 3.6.5.4]
* tatA (HXW73_14495): Sec-independent protein translocase subunit TatA [K03116]
* tatB (HXW73_14500): twin-arginine translocase subunit TatB [K03117]
* tatC (HXW73_14505): twin-arginine translocase subunit TatC [K03118]
* HXW73_02055: type VI secretion system tip protein VgrG [K11904]
* HXW73_05090: type VI secretion system tip protein VgrG [K11904]
* HXW73_07240: type VI secretion system tip protein VgrG [K11904]
* HXW73_10545: type VI secretion system tip protein VgrG [K11904]
* HXW73_12820: type VI secretion system tip protein VgrG [K11904]
* HXW73_01960: Hcp family type VI secretion system effector [K11903]
* tssJ (HXW73_01995): type VI secretion system lipoprotein TssJ [K11906]
* tssM (HXW73_02030): type VI secretion system membrane subunit TssM [K11891]
* HXW73_02005: DotU family type IV/VI secretion system protein [K11892]
* tssH (HXW73_02010): type VI secretion system ATPase TssH [K11907]
